Glycerophospholipid metabolism in Yersinia pestis bv. Medievalis (strain Harbin 35)
Subsystem of Path2Models BMID000000142777, a genome-scale metabolic model of Yersinia pestis bv. Medievalis (strain Harbin 35). It holds 23 reactions and 19 genes.
The model assigns no subsystems; reactions are grouped by the KEGG pathway of their KEGG reaction, so a group may be only a fragment of its pathway. Arrows are two-way because the pipeline did not curate directions.

1. CDP-diacylglycerol:L-serine 3-phosphatidyltransferase (MNXR58187_i), EC 2.7.8.8
   H(+) + CMP + 3-sn-phosphatidyl-L-serine <-> a CDP-diacylglycerol + L-serine  (intracellular)
   Genes: YPC_3571

2. CTP:phosphatidate cytidyltransferase (MNXR5890_i), EC 2.7.7.41
   H(+) + diphosphate(3-) + a CDP-diacylglycerol <-> H(+) + a 1,2-diacylglycerol-3-phosphate + CTP(3-)  (intracellular)
   Genes: YPC_1089 or YPC_3338

3. acyl-CoA:1-acyl-sn-glycerol-3-phosphate 2-O-acyltransferase (MNXR7806_i), EC 2.3.1.51
   a 1,2-diacylglycerol-3-phosphate + CoA <-> 1-acyl-sn-glycerol 3-phosphate + acyl-CoA  (intracellular)
   Genes: YPC_3902

4. acyl-CoA:sn-glycerol-3-phosphate 1-O-acyltransferase (MNXR6027_i), EC 2.3.1.15
   CoA + 1-acyl-sn-glycerol 3-phosphate <-> acyl-CoA + sn-glycerol 3-phosphate(2-)  (intracellular)
   Genes: YPC_0692 or YPC_1693 or YPC_3930

5. sn-Glycero-3-phosphoethanolamine glycerophosphohydrolase (MNXR2803_i), EC 3.1.4.2, 3.1.4.46
   H2O + sn-glycero-3-phosphoethanolamine zwitterion <-> H(+) + ethanolamine + sn-glycerol 3-phosphate(2-)  (intracellular)
   Genes: YPC_0406 or YPC_0447

6. L-1-phosphatidylethanolamine:L-serine phosphatidyltransferase (MNXR57369_i), EC 2.7.8.29
   ethanolamine + 3-sn-phosphatidyl-L-serine <-> sn-glycero-3-phosphoethanolamine zwitterion + L-serine  (intracellular)
   Genes: YPC_0638

7. 1-Acyl-sn-glycero-3-phosphoethanolamine aldehydohydrolase (MNXR56242_i), EC 3.1.1.5
   H2O + 1-acyl-sn-glycero-3-phosphoethanolamine <-> H(+) + sn-glycero-3-phosphoethanolamine zwitterion + fatty acid anion  (intracellular)
   Genes: YPC_0403

8. L-2-Lysophosphatidylethanolamine aldehydohydrolase (MNXR5602_i), EC 3.1.1.5
   H2O + 2-acyl-sn-glycero-3-phosphoethanolamine <-> sn-glycero-3-phosphoethanolamine zwitterion + fatty acid anion  (intracellular)
   Genes: YPC_0403

9. R02744 (MNXR56382_i), EC 3.1.1.5
   H2O + 2-acylglycerophosphocholine <-> H(+) + L-alpha-glycerophosphocholine + fatty acid anion  (intracellular)
   Genes: YPC_0403

10. 1-Acyl-sn-glycero-3-phosphocholine acylhydrolase (MNXR54747_i), EC 3.1.1.4, 3.1.1.5
   H2O + 1-acylglycerophosphocholine <-> L-alpha-glycerophosphocholine + fatty acid anion  (intracellular)
   Genes: YPC_0403

11. sn-Glycero-3-phosphocholine glycerophosphohydrolase (MNXR2802_i), EC 3.1.4.2, 3.1.4.46
   H2O + L-alpha-glycerophosphocholine <-> H(+) + sn-glycerol 3-phosphate(2-) + choline  (intracellular)
   Genes: YPC_0406 or YPC_0447

12. sn-Glycerol-3-phosphate:NAD+ 2-oxidoreductase (MNXR2438_i), EC 1.1.1.261, 1.1.1.8, 1.1.1.94
   H(+) + NADH(2-) + glycerone phosphate <-> sn-glycerol 3-phosphate(2-) + NAD(+)  (intracellular)
   Genes: YPC_0228

13. sn-Glycerol-3-phosphate:NADP+ 2-oxidoreductase (MNXR2439_i), EC 1.1.1.261, 1.1.1.94
   H(+) + NADPH + glycerone phosphate <-> NADP(+) + sn-glycerol 3-phosphate(2-)  (intracellular)
   Genes: YPC_0228

14. sn-Glycerol-3-phosphate:(acceptor) 2-oxidoreductase (MNXR55514_i), EC 1.1.5.3, 1.1.99.5
   H(+) + sn-glycerol 3-phosphate(2-) + FAD <-> H(+) + FADH2 + glycerone phosphate  (intracellular)
   Genes: YPC_4435

15. Phosphatidylglycerophosphate phosphohydrolase (MNXR56093_i), EC 3.1.3.27
   H2O + 3-(3-sn-phosphatidyl)-sn-glycerol 1-phosphate <-> sn-glycerol 3-phosphate(2-) + phosphate  (intracellular)
   Genes: YPC_1853 or YPC_3465

16. CDP-diacylglycerol:sn-glycerol-3-phosphate 3-phosphatidyltransferase (MNXR1099_i), EC 2.7.8.5
   H(+) + CMP + 3-(3-sn-phosphatidyl)-sn-glycerol 1-phosphate <-> a CDP-diacylglycerol + sn-glycerol 3-phosphate(2-)  (intracellular)
   Genes: YPC_2395

17. CDP-diacylglycerol phosphatidylhydrolase (MNXR6664_i), EC 3.6.1.26
   H2O + a CDP-diacylglycerol <-> 2 H(+) + a 1,2-diacylglycerol-3-phosphate + CMP  (intracellular)
   Genes: YPC_4494

18. ATP:1,2-diacylglycerol 3-phosphotransferase (MNXR1417_i), EC 2.7.1.107
   H(+) + a 1,2-diacylglycerol-3-phosphate + ADP <-> ATP + 1,2-diacyl-sn-glycerol  (intracellular)
   Genes: YPC_0691

19. 1,2-diacyl-sn-glycerol 3-phosphate phosphohydrolase (MNXR4097_i), EC 3.1.3.4, 3.1.3.81
   1,2-diacyl-sn-glycerol + phosphate <-> a 1,2-diacylglycerol-3-phosphate + H2O  (intracellular)
   Genes: YPC_0691

20. CTP:1,2-diacyl-sn-glycerol 3-phosphotransferase (MNXR61271_i), EC 2.7.1.174
   H(+) + a 1,2-diacylglycerol-3-phosphate + CDP <-> 1,2-diacyl-sn-glycerol + CTP(3-)  (intracellular)
   Genes: YPC_0691

21. CDP-diacylglycerol:phosphatidylglycerol 3-phosphatidyltransferase (MNXR59314_i), EC 2.7.8.-, 2.7.8.5
   H(+) + CMP + a cardiolipin <-> a CDP-diacylglycerol + sn-glycerol 3-phosphate(2-)  (intracellular)
   Genes: YPC_1811

22. R07390 (MNXR56282_i), EC 2.7.8.-
   alditol + a cardiolipin <-> 2 sn-glycerol 3-phosphate(2-)  (intracellular)
   Genes: YPC_1811

23. Phsophatidyl-L-serine carboxy-lyase (MNXR56304_i), EC 4.1.1.65
   H(+) + 3-sn-phosphatidyl-L-serine <-> CO(2) + sn-glycero-3-phosphoethanolamine zwitterion  (intracellular)
   Genes: YPC_0638